A KEGG organism pathway
Organism: Streptomyces sp. Go-475 (Prokaryotes > Bacteria > Actinomycetota > Streptomyces)
The steps and any description are KEGG's general ones. This genome's genes are matched to them by orthology.
Only part of this genome's gene assignments is listed here.

Reactions
Thiamin monophosphate => Thiamin diphosphate. ATP + Thiamin monophosphate <=> ADP + Thiamin diphosphate (R00617, EC 2.7.4.16). Catalysed by thiamine-monophosphate kinase: thiL (C1703_28220).
Glycine => Iminoglycine. Glycine + Oxygen <=> Iminoglycine + Hydrogen peroxide (R07463, EC 1.4.3.19). Catalysed by glycine oxidase: hcnC1 (C1703_09855).
[Enzyme]-cysteine + L-Cysteine => [Enzyme]-S-sulfanylcysteine. [Enzyme]-cysteine + L-Cysteine <=> [Enzyme]-S-sulfanylcysteine + L-Alanine (R07460, EC 2.8.1.7). Catalysed by cysteine desulfurase: nifS (C1703_10135), iscS (C1703_27725).

The pathway described above: Thiamine metabolism - Streptomyces sp. Go-475
KEGG pathway stpg00730
Class: Metabolism > Metabolism of cofactors and vitamins
